One subsystem of AGORA2 Bacteroides uniformis CL03T12C37, a genome-scale metabolic model of Bacteroides uniformis CL03T12C37, version 2.01: 4 reactions and 5 genes.

1. Adenine Phosphoribosyltransferase, EC 2.4.2.7, 2.4.2.8
   Adenine + 5-Phospho-alpha-D-ribose 1-diphosphate → AMP + Diphosphate  (cytosol)
   Genes: HMPREF1073_RS16200 or WP_005833919.1
   Rhea 16612; KEGG R00190; MetaNetX MNXR95482

2. Guanine Phosphoribosyltransferase, EC 2.4.2.22, 2.4.2.7, 2.4.2.8
   Guanine + 5-Phospho-alpha-D-ribose 1-diphosphate → GMP + Diphosphate  (cytosol)
   Genes: HMPREF1073_RS19590
   Rhea 25427; KEGG R01229; MetaNetX MNXR100409

3. Hypoxanthine Phosphoribosyltransferase (Hypoxanthine), EC 2.4.2.8
   Hypoxanthine + 5-Phospho-alpha-D-ribose 1-diphosphate → IMP + Diphosphate  (cytosol)
   Genes: HMPREF1073_RS19590
   Rhea 17976; KEGG R01132; MetaNetX MNXR100752

4. uracil phosphoribosyltransferase, EC 2.4.2.9
   5-Phospho-alpha-D-ribose 1-diphosphate + uracil → Diphosphate + UMP  (cytosol)
   Genes: unknown gene and (HMPREF1073_RS14590 or upp)
   KEGG R00966; MetaNetX MNXR105142

Genes: HMPREF1073_RS16200, WP_005833919.1, HMPREF1073_RS19590, HMPREF1073_RS14590, upp

Subsystem: Nucleotide salvage pathway